glycogen degradation I in Streptococcus danieliae
Subsystem of Streptococcus_danieliae_DSM22233.comb (thh32/MiMiC2), a genome-scale metabolic model of Streptococcus danieliae. It holds 8 reactions and 3 genes.
The model file names no subsystems; reactions are grouped by the subsystem or pathway that their identifiers have in BiGG, VMH, KEGG or MetaCyc, so a group may be only a fragment of its pathway.

1. sucrose glucohydrolase, EC 3.2.1.26, 3.2.1.48
   H2O + Sucrose → D-Glucose + D-Fructose  (cytosol)
   Genes: NODE_408_length_1133_cov_1.215909_1133_3

2. ATP:D-glucose 6-phosphotransferase, EC 2.7.1.1, 2.7.1.2
   ATP + D-Glucose → H+ + ADP + D-glucose-6-phosphate  (cytosol)
   Genes: NODE_93_length_2207_cov_1.277465_1062_139

3. Amylomaltase (maltotriose), EC 2.4.1.25, 2.4.1.3
   Maltose + Amylotriose ⇌ D-Glucose + Maltotetraose  (cytosol)
   Genes: NODE_430_length_1096_cov_1.225711_1_1089

4. Amylomaltase (maltotetraose), EC 2.4.1.25, 2.4.1.3
   Maltose + Maltotetraose ⇌ D-Glucose + Maltopentaose  (cytosol)
   Genes: NODE_430_length_1096_cov_1.225711_1_1089

5. Amylomaltase (maltopentaose), EC 2.4.1.25, 2.4.1.3
   Maltose + Maltopentaose ⇌ D-Glucose + Maltohexaose  (cytosol)
   Genes: NODE_430_length_1096_cov_1.225711_1_1089

6. Amylomaltase (maltohexaose), EC 2.4.1.25, 2.4.1.3
   Maltose + Maltohexaose ⇌ D-Glucose + Maltoheptaose  (cytosol)
   Genes: NODE_430_length_1096_cov_1.225711_1_1089

7. ATP:beta-D-glucose 6-phosphotransferase, EC 2.7.1.1, 2.7.1.2
   ATP + beta-D-Glucose → H+ + ADP + beta-D-Glucose 6-phosphate  (cytosol)
   Genes: NODE_93_length_2207_cov_1.277465_1062_139

8. ATP:alpha-D-glucose 6-phosphotransferase, EC 2.7.1.1, 2.7.1.2
   ATP + ALPHA-D-GLUCOSE → H+ + ADP + 6-O-phosphonato-alpha-D-glucopyranose  (cytosol)
   Genes: NODE_93_length_2207_cov_1.277465_1062_139